One subsystem of AGORA2 Enterococcus faecalis B2867, a genome-scale metabolic model of Enterococcus faecalis B2867, version 2.01: 7 reactions and 9 genes.

reaction | equation | compartment | EC | gene rule | PMID
L-arabinitol:NADP oxidoreductase | L-arabinitol + NADP+ <=> L-arabinose + H+ + NADPH | cytosol | 1.1.1.21 | SOS_RS07595 or SOS_RS05085 | -
D-mannonate hydrolyase | D-Mannonate => 2-Dehydro-3-deoxy-D-gluconate + H2O | cytosol | 4.2.1.8 | SOS_RS17250 | -
2-dehydro-3-deoxygluconokinase | 2-Dehydro-3-deoxy-D-gluconate + ATP => 2-Dehydro-3-deoxy-D-gluconate 6-phosphate + ADP + H+ | cytosol | 2.7.1.178, 2.7.1.45 | SOS_RS13010 or SOS_RS20290 | -
L-ribulose-5-phosphate 3-epimerase | L-Ribulose 5-phosphate <=> L-Xylulose 5-phosphate | cytosol | 5.1.3.22, 5.-.-.- | 1157393.3.3061_38.peg | -
L-ribulose-phosphate 4-epimerase | L-Ribulose 5-phosphate <=> D-xylulose 5-phosphate(2-) | cytosol | 5.1.3.4 | SOS_RS07565 | -
Rhamnulokinase | ATP + L-xylulose <=> ADP + H+ + L-Xylulose 1-phosphate | cytosol | 2.7.1.5 | SOS_RS20330 | -
xylose isomerase | aldehydo-D-xylose <=> D-xylulose | cytosol | 5.3.1.5 | SOS_RS04730 | -

Genes: SOS_RS07595, SOS_RS05085, SOS_RS13010, SOS_RS20290, SOS_RS17250, 1157393.3.3061_38.peg, SOS_RS07565, SOS_RS20330, SOS_RS04730

Subsystem: Pentose and glucuronate interconversions